Cyanoamino acid metabolism in Yarrowia lipolytica (strain CLIB 122 / E 150)
Subsystem of Path2Models BMID000000140996, a genome-scale metabolic model of Yarrowia lipolytica (strain CLIB 122 / E 150). It holds 10 reactions and 8 genes.
The model assigns no subsystems; reactions are grouped by the KEGG pathway of their KEGG reaction, so a group may be only a fragment of its pathway. Arrows are two-way because the pipeline did not curate directions.

1. 5,10-Methylenetetrahydrofolate:glycine hydroxymethyltransferase, EC 2.1.2.1
   (6R)-5,10-methylenetetrahydrofolate + H2O + glycine ⇌ L-serine + (6S)-5,6,7,8-tetrahydrofolate  (intracellular)
   Genes: YALI0D22484g or YALI0E16346g or YALI0F02849g

2. (5-Glutamyl)-peptide:amino-acid 5-glutamyltransferase, EC 2.3.2.2
   H2O + gamma-Glutamyl-beta-cyanoalanine ⇌ H(+) + 3-cyano-L-alaninate + L-glutamate  (intracellular)
   Genes: YALI0C11363g or YALI0C20669g

3. gamma-Glutamyl-beta-aminopropiononitrile amidohydrolase, EC 2.3.2.2
   H2O + gamma-glutamyl-beta-aminopropiononitrile ⇌ β-aminopropionitrile + L-glutamate  (intracellular)
   Genes: YALI0C11363g or YALI0C20669g

4. RXN-5341.c, EC 3.2.1.21
   H2O + linamarin ⇌ beta-D-glucose + 2-hydroxy-2-methylpropanenitrile  (intracellular)
   Genes: YALI0B14289g or YALI0F01672g

5. RXN-9674.c, EC 3.2.1.21
   beta-D-glucose + (2R)-2-hydroxy-2-methylbutanenitrile ⇌ lotaustralin + H2O  (intracellular)
   Genes: YALI0B14289g or YALI0F01672g

6. RXN-9588.c, EC 3.2.1.-, 3.2.1.21
   H2O + dhurrin ⇌ beta-D-glucose + (S)-4-hydroxymandelonitrile  (intracellular)
   Genes: YALI0B14289g or YALI0F01672g

7. amygdalin beta-glucosidase, EC 3.2.1.117, 3.2.1.21
   H2O + (R)-amygdalin ⇌ (R)-prunasin + D-glucopyranose  (intracellular)
   Genes: YALI0B14289g or YALI0F01672g

8. (R)-Prunasin beta-D-glucohydrolase, EC 3.2.1.118, 3.2.1.21
   H2O + (R)-prunasin ⇌ mandelonitrile + D-glucopyranose  (intracellular)
   Genes: YALI0B14289g or YALI0F01672g

9. L-aspartate:ammonia ligase (AMP-forming), EC 6.3.1.1, 6.3.5.4
   H(+) + diphosphate(3-) + AMP + L-asparagine zwitterion ⇌ NH4(+) + ATP + L-aspartate(1-)  (intracellular)
   Genes: YALI0A13387g

10. L-Asparagine amidohydrolase, EC 3.5.1.1, 3.5.1.38, 3.5.5.4
   NH4(+) + L-aspartate(1-) ⇌ L-asparagine zwitterion + H2O  (intracellular)
   Genes: YALI0A13387g

Genes: YALI0D22484g, YALI0E16346g, YALI0F02849g, YALI0C11363g, YALI0C20669g, YALI0B14289g, YALI0F01672g, YALI0A13387g